One subsystem of Staphylococcus_intermedius_ATCC_27335 (opencobra/cobratoolbox), a genome-scale metabolic model of Staphylococcus intermedius: 7 reactions and 1 gene.

1. Cobinamide adenyltransferase, EC 2.5.1.17
   proton + ATP + Cobinamide <=> triphosphate(5-) + Adenosyl cobinamide  (cytosol)
   Genes: unknown gene

2. Adenosyl cobinamide kinase, EC 2.7.1.156
   ATP + Adenosyl cobinamide => proton + ADP + Adenosyl cobinamide phosphate  (cytosol)
   Genes: unknown gene

3. Adenosyl cobinamide phosphate guanyltransferase, EC 2.7.7.62
   proton + Adenosyl cobinamide phosphate + GTP => Diphosphate + Adenosine-GDP-cobinamide  (cytosol)
   Genes: unknown gene

4. Adenosylcobalamin 5-phosphate synthase, EC 2.7.8.26
   Adenosine-GDP-cobinamide + N1-(alpha-D-ribosyl)-5,6-dimethylbenzimidazole => proton + Adenosylcobalamin + GMP  (cytosol)
   Genes: unknown gene

5. precorrin-8X methylmutase, EC 5.4.99.60
   cobalt-precorrin 8 <=> Cobyrinate  (cytosol)
   Genes: g.31991.CDS.1732

6. precorrin-8X methylmutase, EC 5.4.99.61
   proton + Precorrin 8 => Hydrogenobyrinate  (cytosol)
   Genes: g.31991.CDS.1732

7. alpha-ribazole 5-phosphate phosphatase, EC 3.1.3.73
   Water + N1-(5-Phospho-alpha-D-ribosyl)-5,6-dimethylbenzimidazole => hydrogenphosphate + N1-(alpha-D-ribosyl)-5,6-dimethylbenzimidazole  (cytosol)
   Genes: unknown gene

Subsystem: Vitamin B12 metabolism